Model Exported from COBRA Toolbox (hongzhonglu/yeast_GEM_multi_omics_analysis): Transport [c, e]
Organism: Saccharomyces cerevisiae S288C
210 reactions and 92 genes.

reaction | equation | compartment | EC | gene rule | PMID
r_0227: ATPase, cytosolic | ATP + H2O → ADP + H+ + phosphate | cytoplasm | - | (PMP1 [YCR024C-A] and PMP2 [YEL017C-A] and PMA1 [YGL008C]) or (PMP1 [YCR024C-A] and PMP2 [YEL017C-A] and PMA2 [YPL036W]) or YND1 [YER005W] | -
r_1097: (R,R)-butanediol transport | (R,R)-2,3-butanediol (s_0035) ⇌ (R,R)-2,3-butanediol (s_0036) | cytoplasm | - | - | -
r_1098: 2-methylbutyl transport | 2-methylbutyl acetate (s_0172) → 2-methylbutyl acetate (s_0173) | cytoplasm | - | - | -
r_1103: 5-formyltetrahydrofolic acid transport | 5-formyltetrahydrofolic acid (s_0320) ⇌ 5-formyltetrahydrofolic acid (s_0319) | cytoplasm | - | - | -
r_1107: acetic ester transport | ethyl acetate (s_0685) → ethyl acetate (s_0686) | cytoplasm | - | - | -
r_1108: adenine transport | adenine (s_0384) + H+ (s_0796) → adenine (s_0383) + H+ (s_0794) | cytoplasm | - | FCY2 [YER056C] or FCY21 [YER060W] or FCY22 [YER060W-A] | -
r_1115: ammonia transport | ammonium (s_0420) ⇌ ammonium (s_0419) | cytoplasm | - | ATO3 [YDR384C] or MEP1 [YGR121C] or MEP2 [YNL142W] or MEP3 [YPR138C] | -
r_1133: cytosine transport | cytosine (s_0546) + H+ (s_0796) → cytosine (s_0545) + H+ (s_0794) | cytoplasm | - | FCY2 [YER056C] or FCY21 [YER060W] or FCY22 [YER060W-A] or TPN1 [YGL186C] | -
r_1134: D-fructose transport | D-fructose (s_0554) → D-fructose (s_0553) | cytoplasm | - | HXT15 [YDL245C] or HXT7 [YDR342C] or HXT6 [YDR343C] or HXT3 [YDR345C] or HXT13 [YEL069C] or HXT10 [YFL011W] or HXT4 [YHR092C] or HXT1 [YHR094C] or HXT5 [YHR096C] or HXT8 [YJL214W] or HXT9 [YJL219W] or HXT16 [YJR158W] or HXT2 [YMR011W] or HXT17 [YNR072W] or HXT11 [YOL156W] | -
r_1139: D-mannose transport | D-mannose (s_0572) + H+ (s_0796) → D-mannose (s_0571) + H+ (s_0794) | cytoplasm | - | HXT15 [YDL245C] or HXT7 [YDR342C] or HXT1 [YHR094C] or HXT6 [YDR343C] or HXT3 [YDR345C] or HXT13 [YEL069C] or HXT10 [YFL011W] or HXT5 [YHR096C] or HXT8 [YJL214W] or HXT9 [YJL219W] or HXT16 [YJR158W] or HXT17 [YNR072W] or HXT11 [YOL156W] | -
r_1164: folic acid transport | folate (s_0720) ⇌ folate (s_0719) | cytoplasm | - | - | -
r_1166: glucose transport | D-glucose (s_0565) → D-glucose (s_0563) | cytoplasm | - | HXT15 [YDL245C] or MPH2 [YDL247W] or HXT7 [YDR342C] or HXT6 [YDR343C] or HXT3 [YDR345C] or STL1 [YDR536W] or HXT13 [YEL069C] or HXT10 [YFL011W] or HXT4 [YHR092C] or HXT1 [YHR094C] or HXT5 [YHR096C] or HXT8 [YJL214W] or HXT9 [YJL219W] or HXT16 [YJR158W] or MPH3 [YJR160C] or GAL2 [YLR081W] or HXT2 [YMR011W] or HXT17 [YNR072W] or HXT11 [YOL156W] or CIN10 [YDR387C] | -
r_1173: glycine transport | H+ (s_0796) + L-glycine (s_1004) ⇌ H+ (s_0794) + L-glycine (s_1003) | cytoplasm | - | AGP1 [YCL025C] or GAP1 [YKR039W] or TAT2 [YOL020W] or PUT4 [YOR348C] or DIP5 [YPL265W] | -
r_1176: guanine transport | guanine (s_0788) + H+ (s_0796) ⇌ guanine (s_0787) + H+ (s_0794) | cytoplasm | - | FCY2 [YER056C] or FCY21 [YER060W] or FCY22 [YER060W-A] | -
r_1177: inositol transport | H+ (s_0796) + myo-inositol (s_1154) → H+ (s_0794) + myo-inositol (s_1153) | cytoplasm | - | ITR1 [YDR497C] or ITR2 [YOL103W] | -
r_1178: iron (II) transport | iron(2+) (s_0925) → iron(2+) (s_0924) | cytoplasm | - | FET4 [YMR319C] or FET3 [YMR058W] | -
r_1180: isoamyl acetate transport | isoamyl acetate (s_0927) → isoamyl acetate (s_0928) | cytoplasm | - | - | -
r_1181: isobutyl acetate transport | isobutyl acetate (s_0935) → isobutyl acetate (s_0936) | cytoplasm | - | - | -
r_1183: L-alanine transport | H+ (s_0796) + L-alanine (s_0956) ⇌ H+ (s_0794) + L-alanine (s_0955) | cytoplasm | - | AGP1 [YCL025C] or GAP1 [YKR039W] or PUT4 [YOR348C] or DIP5 [YPL265W] | -
r_1186: L-asparagine transport | H+ (s_0796) + L-asparagine (s_0970) ⇌ H+ (s_0794) + L-asparagine (s_0969) | cytoplasm | - | AGP1 [YCL025C] or GNP1 [YDR508C] or GAP1 [YKR039W] or DIP5 [YPL265W] | -
r_1190: L-aspartate transport | H+ (s_0796) + L-aspartate (s_0974) ⇌ H+ (s_0794) + L-aspartate (s_0973) | cytoplasm | - | AGP3 [YFL055W] or GAP1 [YKR039W] or DIP5 [YPL265W] | -
r_1191: L-carnitine transport | (R)-carnitine (s_0022) ⇌ (R)-carnitine (s_0021) | cytoplasm | - | AGP2 [YBR132C] | -
r_1192: L-cystine transport | H+ (s_0796) + L-cysteine (s_0982) ⇌ H+ (s_0794) + L-cysteine (s_0981) | cytoplasm | - | BAP2 [YBR068C] or TAT1 [YBR069C] or AGP1 [YCL025C] or BAP3 [YDR046C] or GNP1 [YDR508C] or GAP1 [YKR039W] or TAT2 [YOL020W] | -
r_1196: L-glutamate transport | H+ (s_0796) + L-glutamate (s_0992) ⇌ H+ (s_0794) + L-glutamate (s_0991) | cytoplasm | - | AGP1 [YCL025C] or AGP3 [YFL055W] or GAP1 [YKR039W] or DIP5 [YPL265W] | -
r_1199: L-glutamine transport | H+ (s_0796) + L-glutamine (s_1000) ⇌ H+ (s_0794) + L-glutamine (s_0999) | cytoplasm | - | AGP1 [YCL025C] or GNP1 [YDR508C] or GAP1 [YKR039W] or DIP5 [YPL265W] | -
r_1201: L-histidine transport | H+ (s_0796) + L-histidine (s_1007) ⇌ H+ (s_0794) + L-histidine (s_1006) | cytoplasm | - | TAT1 [YBR069C] or HIP1 [YGR191W] or GAP1 [YKR039W] | -
r_1205: L-isoleucine transport | H+ (s_0796) + L-isoleucine (s_1017) ⇌ H+ (s_0794) + L-isoleucine (s_1016) | cytoplasm | - | BAP2 [YBR068C] or TAT1 [YBR069C] or AGP1 [YCL025C] or BAP3 [YDR046C] or GAP1 [YKR039W] | -
r_1211: L-leucine transport | H+ (s_0796) + L-leucine (s_1022) ⇌ H+ (s_0794) + L-leucine (s_1021) | cytoplasm | - | BAP2 [YBR068C] or TAT1 [YBR069C] or AGP1 [YCL025C] or BAP3 [YDR046C] or GNP1 [YDR508C] or GAP1 [YKR039W] | -
r_1213: L-lysine transport | H+ (s_0796) + L-lysine (s_1026) ⇌ H+ (s_0794) + L-lysine (s_1025) | cytoplasm | - | GAP1 [YKR039W] or LYP1 [YNL268W] | -
r_1214: L-methionine transport | H+ (s_0796) + L-methionine (s_1030) ⇌ H+ (s_0794) + L-methionine (s_1029) | cytoplasm | - | BAP2 [YBR068C] or AGP1 [YCL025C] or BAP3 [YDR046C] or GNP1 [YDR508C] or MUP1 [YGR055W] or MUP3 [YHL036W] or GAP1 [YKR039W] | -
r_1215: L-phenylalanine transport | H+ (s_0796) + L-phenylalanine (s_1033) ⇌ H+ (s_0794) + L-phenylalanine (s_1032) | cytoplasm | - | BAP2 [YBR068C] or AGP1 [YCL025C] or BAP3 [YDR046C] or GAP1 [YKR039W] or TAT2 [YOL020W] | -
r_1217: L-serine transport | H+ (s_0796) + L-serine (s_1041) ⇌ H+ (s_0794) + L-serine (s_1039) | cytoplasm | - | AGP1 [YCL025C] or GNP1 [YDR508C] or AGP3 [YFL055W] or GAP1 [YKR039W] or DIP5 [YPL265W] or TMS1 [YDR105C] | -
r_1218: L-threonine transport | H+ (s_0796) + L-threonine (s_1046) ⇌ H+ (s_0794) + L-threonine (s_1045) | cytoplasm | - | AGP1 [YCL025C] or GNP1 [YDR508C] or GAP1 [YKR039W] | -
r_1219: L-tryptophan transport | H+ (s_0796) + L-tryptophan (s_1049) ⇌ H+ (s_0794) + L-tryptophan (s_1048) | cytoplasm | - | BAP2 [YBR068C] or TAT1 [YBR069C] or BAP3 [YDR046C] or GAP1 [YKR039W] or TAT2 [YOL020W] | -
r_1223: L-tyrosine transport | H+ (s_0796) + L-tyrosine (s_1052) ⇌ H+ (s_0794) + L-tyrosine (s_1051) | cytoplasm | - | BAP2 [YBR068C] or TAT1 [YBR069C] or AGP1 [YCL025C] or BAP3 [YDR046C] or GAP1 [YKR039W] or TAT2 [YOL020W] | -
r_1224: L-valine transport | H+ (s_0796) + L-valine (s_1057) ⇌ H+ (s_0794) + L-valine (s_1056) | cytoplasm | - | BAP2 [YBR068C] or TAT1 [YBR069C] or AGP1 [YCL025C] or BAP3 [YDR046C] or GAP1 [YKR039W] | -
r_1241: pantothenate transport | (R)-pantothenate (s_0032) + H+ (s_0796) ⇌ (R)-pantothenate (s_0031) + H+ (s_0794) | cytoplasm | - | FEN2 [YCR028C] | -
r_1243: phenethyl acetate transport | phenethyl acetate (s_1316) → phenethyl acetate (s_1317) | cytoplasm | - | - | -
r_1244: phosphate transport | H+ (s_0796) + phosphate (s_1324) ⇌ H+ (s_0794) + phosphate (s_1322) | cytoplasm | - | PHO89 [YBR296C] or PHO87 [YCR037C] or PHO90 [YJL198W] or PHO84 [YML123C] or PHO91 [YNR013C] | -
r_1249: potassium transport | H+ (s_0796) + potassium (s_1374) ⇌ H+ (s_0794) + potassium (s_1373) | cytoplasm | - | NHX1 [YDR456W] or TRK1 [YJL129C] | -
r_1251: putrescine transport | H+ (s_0794) + putrescine (s_1390) ⇌ H+ (s_0796) + putrescine (s_1389) | cytoplasm | - | TPO1 [YLL028W] or TPO4 [YOR273C] | -
r_1253: pyridoxine symport | H+ (s_0796) + pyridoxine (s_1397) ⇌ H+ (s_0794) + pyridoxine (s_1396) | cytoplasm | - | TPN1 [YGL186C] | -
r_1258: sodium proton antiporter | H+ (s_0796) + sodium (s_1437) ⇌ H+ (s_0794) + sodium (s_1438) | cytoplasm | - | NHX1 [YDR456W] or NHA1 [YLR138W] | -
r_1260: spermidine transport | H+ (s_0794) + spermidine (s_1440) ⇌ H+ (s_0796) + spermidine (s_1439) | cytoplasm | - | AGP2 [YBR132C] or DUR3 [YHL016C] or GAP1 [YKR039W] or TPO1 [YLL028W] or TPO4 [YOR273C] or SAM3 [YPL274W] | -
r_1262: spermine transport | H+ (s_0794) + spermine (s_1443) ⇌ H+ (s_0796) + spermine (s_1442) | cytoplasm | - | TPO2 [YGR138C] or TPO1 [YLL028W] or TPO4 [YOR273C] or TPO3 [YPR156C] | -
r_1266: sulfate uniport | sulphate (s_1468) → sulphate (s_1467) | cytoplasm | - | SUL1 [YBR294W] or SUL2 [YLR092W] | -
r_1268: taurine transport | taurine (s_1471) ⇌ taurine (s_1472) | cytoplasm | - | - | -
r_1273: urea transport | 2 H+ (s_0796) + urea (s_1553) ⇌ 2 H+ (s_0794) + urea (s_1552) | cytoplasm | - | DUR3 [YHL016C] | -
r_1274: uridine transport | H+ (s_0796) + uridine (s_1557) → H+ (s_0794) + uridine (s_1556) | cytoplasm | - | FUI1 [YBL042C] | -
r_1277: water diffusion | H2O (s_0805) ⇌ H2O (s_0803) | cytoplasm | - | AQY2 [YLL052C] or AQY1 [YPR192W] | -
r_1573: 2-isopropylmalate transport | 2-isopropylmalate (s_0162) ⇌ 2-isopropylmalate (s_0163) | cytoplasm | - | - | -
r_1575: 2-methyl-1-butanol transport | 2-methylbutanol (s_0169) ⇌ 2-methylbutanol (s_0170) | cytoplasm | - | - | -
r_1578: 2-methylbutanal transport | 2-methylbutanal (s_0166) ⇌ 2-methylbutanal (s_0167) | cytoplasm | - | - | -
r_1582: 2-methylpropanal transport | isobutyraldehyde (s_0937) ⇌ isobutyraldehyde (s_0938) | cytoplasm | - | - | -
r_1590: 2-phenylethanol transport | 2-phenylethanol (s_0186) ⇌ 2-phenylethanol (s_0185) | cytoplasm | - | - | -
r_1597: 3-methyl-oxopentanoate trasport | (S)-3-methyl-2-oxopentanoate (s_0058) ⇌ (S)-3-methyl-2-oxopentanoate (s_0056) | cytoplasm | - | - | -
r_1599: 3-methylbutanal transport | 3-methylbutanal (s_0234) ⇌ 3-methylbutanal (s_0235) | cytoplasm | - | - | -
r_1605: 4-aminobenzoate transport | 4-aminobenzoate (s_0271) ⇌ 4-aminobenzoate (s_0272) | cytoplasm | - | - | -
r_1628: 7,8-diaminononanoate transport | 7,8-diaminononanoate (s_0342) ⇌ 7,8-diaminononanoate (s_0341) | cytoplasm | - | - | -
r_1633: acetaldehyde transport | acetaldehyde (s_0360) ⇌ acetaldehyde (s_0359) | cytoplasm | - | - | -
r_1686: citrate transport | citrate (s_0523) ⇌ citrate (s_0522) | cytoplasm | - | - | -
r_1697: CO2 transport | carbon dioxide (s_0456) ⇌ carbon dioxide (s_0458) | cytoplasm | - | - | -
r_1713: D-glucosamine 6-phosphate uniport | alpha-D-glucosamine 6-phosphate (s_0413) ⇌ alpha-D-glucosamine 6-phosphate (s_0412) | cytoplasm | - | - | -
r_1728: deoxyadenosine transport | 2'-deoxyadenosine (s_0133) → 2'-deoxyadenosine (s_0132) | cytoplasm | - | - | -
r_1731: deoxycytidine transport | deoxycytidine (s_0611) → deoxycytidine (s_0610) | cytoplasm | - | - | -
r_1732: deoxyguanosine transport | 2'-deoxyguanosine (s_0135) → 2'-deoxyguanosine (s_0134) | cytoplasm | - | - | -
r_1733: deoxyinosine transport | 2'-deoxyinosine (s_0137) → 2'-deoxyinosine (s_0136) | cytoplasm | - | - | -
r_1735: deoxyuridine transport | 2'-deoxyuridine (s_0139) → 2'-deoxyuridine (s_0138) | cytoplasm | - | FUI1 [YBL042C] | -
r_1750: dTTP uniport | dTTP (s_0651) ⇌ dTTP (s_0650) | cytoplasm | - | - | -
r_1762: ethanol transport | ethanol (s_0680) ⇌ ethanol (s_0681) | cytoplasm | - | - | -
r_1777: myristate (n-C14:0) transport | myristate (s_1163) ⇌ myristate (s_1161) | cytoplasm | - | - | -
r_1796: formate transport | fumarate (s_0726) ⇌ fumarate (s_0725) | cytoplasm | - | - | -
r_1813: glycoaldehyde transport | glycolaldehyde (s_0776) ⇌ glycolaldehyde (s_0775) | cytoplasm | - | - | -
r_1823: guanosine transport | guanosine (s_0791) → guanosine (s_0790) | cytoplasm | - | - | -
r_1824: H+ diffusion | H+ (s_0796) → H+ (s_0794) | cytoplasm | - | - | -
r_1842: hypoxanthine transport | hypoxanthine (s_0844) ⇌ hypoxanthine (s_0843) | cytoplasm | - | - | -
r_1845: indole-3-acetaldehyde transport | indol-3-ylacetaldehyde (s_0850) ⇌ indol-3-ylacetaldehyde (s_0851) | cytoplasm | - | - | -
r_1848: inosine transport | inosine (s_0857) → inosine (s_0856) | cytoplasm | - | - | -
r_1863: isoamyl alcohol transport | isoamylol (s_0929) ⇌ isoamylol (s_0930) | cytoplasm | - | - | -
r_1868: isobutyl alcohol transport | isobutanol (s_0932) ⇌ isobutanol (s_0933) | cytoplasm | - | - | -
r_1876: L-arabinitol transport | L-arabinitol (s_0962) ⇌ L-arabinitol (s_0961) | cytoplasm | - | - | -
r_1895: L-homoserine transport | L-homoserine (s_1015) ⇌ L-homoserine (s_1014) | cytoplasm | - | - | -
r_1901: L-malate transport | (S)-malate (s_0067) ⇌ (S)-malate (s_0066) | cytoplasm | - | - | -
r_1652: alpha-ketoglutarate/malate transporter | (S)-malate (s_0067) + 2-oxoglutarate (s_0180) ⇌ (S)-malate (s_0066) + 2-oxoglutarate (s_0181) | cytoplasm | - | - | -
r_1588: 2-oxoglutarate transport | 2-oxoglutarate (s_0181) ⇌ 2-oxoglutarate (s_0180) | cytoplasm | - | - | -
r_1910: L-sorbose transport | L-sorbose (s_1044) ⇌ L-sorbose (s_1043) | cytoplasm | - | HXT15 [YDL245C] or HXT7 [YDR342C] or HXT6 [YDR343C] or HXT3 [YDR345C] or HXT13 [YEL069C] or HXT10 [YFL011W] or HXT4 [YHR092C] or HXT5 [YHR096C] or HXT8 [YJL214W] or HXT9 [YJL219W] or HXT16 [YJR158W] or HXT17 [YNR072W] or HXT11 [YOL156W] | -
r_1972: NMN transport | NMN (s_1225) → NMN (s_1224) | cytoplasm | - | - | -
r_1979: O2 transport | oxygen (s_1277) ⇌ oxygen (s_1275) | cytoplasm | - | - | -
r_1988: oxaloacetate transport | oxaloacetate (s_1271) ⇌ oxaloacetate (s_1272) | cytoplasm | - | - | -
r_1998: PAP uniport | adenosine 3',5'-bismonophosphate (s_0391) ⇌ adenosine 3',5'-bismonophosphate (s_0390) | cytoplasm | - | - | -
r_2002: phenylacetaldehyde transport | phenylacetaldehyde (s_1318) ⇌ phenylacetaldehyde (s_1319) | cytoplasm | - | - | -
r_2040: riboflavin transport | riboflavin (s_1406) → riboflavin (s_1405) | cytoplasm | - | MCH5 [YOR306C] | -
r_2057: succinate transport | succinate (s_1459) ⇌ succinate (s_1458) | cytoplasm | - | - | -
r_2075: thymidine transport | thymidine (s_1494) ⇌ thymidine (s_1493) | cytoplasm | - | - | -
r_2084: tryptophol transport | tryptophol (s_1529) ⇌ tryptophol (s_1530) | cytoplasm | - | - | -
r_2101: xanthine transport | 9H-xanthine (s_0358) ⇌ 9H-xanthine (s_0357) | cytoplasm | - | - | -
r_2103: xanthosine transport | xanthosine (s_1564) → xanthosine (s_1563) | cytoplasm | - | - | -
r_2105: xylitol transport | xylitol (s_1567) ⇌ xylitol (s_1566) | cytoplasm | - | HXT15 [YDL245C] or FPS1 [YLL043W] | -
r_2136: 14-demethyllanosterol transport | 14-demethyllanosterol (s_2766) ⇌ 14-demethyllanosterol (s_0122) | cytoplasm | - | - | -
r_2139: ergosta-5,7,22,24(28)-tetraen-3beta-ol transport | ergosta-5,7,22,24(28)-tetraen-3beta-ol (s_2768) ⇌ ergosta-5,7,22,24(28)-tetraen-3beta-ol (s_0662) | cytoplasm | - | - | -
r_2184: octanoate (n-C8:0) transport | octanoate (s_1250) ⇌ octanoate (s_1248) | cytoplasm | - | - | -
r_2185: decanoate (n-C10:0) transport | decanoate (s_0597) ⇌ decanoate (s_0595) | cytoplasm | - | - | -
r_4224: Sodium transport ATPase 5 (EC 3.6.3.7) | ATP + H2O + sodium → ADP + H+ + phosphate + sodium | cytoplasm | - | ENA5 [YDR038C] or ENA2 [YDR039C] or ENA1 [YDR040C] | -
r_4225: Broad-range acid phosphatase DET1 (EC 3.1.3.-) (Decreased ergosterol transport protein 1) | ATP + H2O + sterols ⇌ ADP + H+ + phosphate + sterols | cytoplasm | - | DET1 [YDR051C] or YOL075C | -
r_4332: Protein PNS1 (pH nine-sensitive protein 1) | choline (s_0512) ⇌ choline (s_0513) | cytoplasm | - | PNS1 [YOR161C] | -
r_4341: glycerol 2-phosphate(2-) transport | glycerol 2-phosphate(2-) (s_4063) ⇌ glycerol 2-phosphate(2-) (s_4062) | cytoplasm | - | - | -
r_4343: L-Threonine phosphate transport in via proton symport | H+ (s_0796) + O-phospho-L-threonine (s_4065) ⇌ H+ (s_0794) + O-phospho-L-threonine (s_4064) | cytoplasm | - | - | -
r_4346: Guanosine transport via proton symport | H+ (s_0796) + guanosine 2'-monophosphate (s_4067) ⇌ H+ (s_0794) + guanosine 2'-monophosphate (s_4066) | cytoplasm | - | - | -
r_4348: Guanosine transport via proton symport(for 3'-GMP) | H+ (s_0796) + 3'-GMP (s_4069) ⇌ H+ (s_0794) + 3'-GMP (s_4068) | cytoplasm | - | - | -
r_4349: 2-Phosphoglycolate transport in/out via proton symport | H+ (s_0796) + 2-phosphoglycolate (s_4070) ⇌ H+ (s_0794) + 2-phosphoglycolate (s_4071) | cytoplasm | - | - | -
r_4352: cysteamine S-phosphate transport via proton symport | cysteamine S-phosphate (s_4075) ⇌ cysteamine S-phosphate (s_4072) | cytoplasm | - | - | -
r_4356: 2-aminobutyrate transport | H+ (s_0796) + 2-aminobutanoate (s_4080) ⇌ H+ (s_0794) + 2-aminobutanoate (s_4079) | cytoplasm | - | - | -
r_4358: Uridine 2'-phosphate transport in via proton symport | H+ (s_0796) + uridine 2'-phosphate (s_4082) ⇌ H+ (s_0794) + uridine 2'-phosphate (s_4081) | cytoplasm | - | - | -
r_4360: 3'-UMP transport in via proton symport | H+ (s_0796) + 3'-UMP (s_4084) ⇌ H+ (s_0794) + 3'-UMP (s_4083) | cytoplasm | - | - | -
r_4361: Gly-Met transport via proton symport | H+ (s_0796) + Gly-Met (s_4085) ⇌ H+ (s_0794) + Gly-Met (s_4086) | cytoplasm | - | DAL5 [YJR152W] or PTR2 [YKR093W] | -
r_4364: N-phosphocreatine transport | H+ (s_0796) + N-phosphocreatine (s_4090) ⇌ H+ (s_0794) + N-phosphocreatine (s_4088) | cytoplasm | - | - | -
r_4365: creatinine transport | H+ (s_0796) + creatinine (s_4091) ⇌ H+ (s_0794) + creatinine (s_4089) | cytoplasm | - | - | -
r_4367: L-arginine phosphate transport in/out via proton symport | H+ (s_0796) + N(omega)-phospho-L-arginine (s_4093) ⇌ H+ (s_0794) + N(omega)-phospho-L-arginine (s_4092) | cytoplasm | - | - | -
r_4369: Tripolyphosphate transport in via proton symport | H+ (s_0796) + triphosphate (s_4099) ⇌ H+ (s_0794) + triphosphate (s_4098) | cytoplasm | - | - | -
r_4371: Cytidine- 2'- Monophosphate transport in via proton symport | H+ (s_0796) + cytidine 2'-phosphate (s_4101) ⇌ H+ (s_0794) + cytidine 2'-phosphate (s_4100) | cytoplasm | - | - | -
r_4373: 2',3'-Cyclic UMP transport in via proton symport | H+ (s_0796) + 2',3'-cyclic UMP (s_4103) ⇌ H+ (s_0794) + 2',3'-cyclic UMP (s_4102) | cytoplasm | - | - | -
r_4375: 3-Sulfino-L-alanine transport via proton antiport | H+ (s_0796) + 3-sulfino-L-alanine (s_4105) ⇌ H+ (s_0794) + 3-sulfino-L-alanine (s_4104) | cytoplasm | - | - | -
r_4377: 3AMP transport via diffusion (extracellular to periplasm) | 3'-AMP (s_4107) ⇌ 3'-AMP (s_4106) | cytoplasm | - | - | -
r_4379: Palatinose transport in via proton symport | H+ (s_0796) + 6-O-alpha-D-glucopyranosyl-D-fructofuranose (s_4109) ⇌ H+ (s_0794) + 6-O-alpha-D-glucopyranosyl-D-fructofuranose (s_4108) | cytoplasm | - | - | -
r_4381: Acetylcysteine transport via proton symport | H+ (s_0796) + N-acetyl-L-cysteine (s_4111) ⇌ H+ (s_0794) + N-acetyl-L-cysteine (s_4110) | cytoplasm | - | - | -
r_4383: etrathionate transport via diffusion | tetrathionate (s_4114) ⇌ tetrathionate (s_4112) | cytoplasm | - | - | -
r_4385: 5-Dehydro-D-gluconate transport via proton symport | H+ (s_0796) + 5-dehydro-D-gluconate (s_4118) ⇌ H+ (s_0794) + 5-dehydro-D-gluconate (s_4117) | cytoplasm | - | - | -
r_4387: ala-L-asp-L transport via proton symport | H+ (s_0796) + Ala-Asp (s_4119) ⇌ H+ (s_0794) + Ala-Asp (s_4120) | cytoplasm | - | DAL5 [YJR152W] or PTR2 [YKR093W] | -
r_4389: 2',3'-Cyclic CMP transport in via proton symport | H+ (s_0796) + 2',3'-cyclic CMP (s_4127) ⇌ H+ (s_0794) + 2',3'-cyclic CMP (s_4126) | cytoplasm | - | - | -
r_4391: Methanol diffusion | methanol (s_4123) → methanol (s_4124) | cytoplasm | - | - | -
r_4392: alpha-Methyl-D-glucoside transport via proton symport | H+ (s_0796) + methyl alpha-D-glucopyranoside (s_4125) ⇌ H+ (s_0794) + methyl alpha-D-glucopyranoside (s_4122) | cytoplasm | - | - | -
r_4395: D-tagatose uptake via diffusion | D-tagatose (s_4130) ⇌ D-tagatose (s_4128) | cytoplasm | - | HXT15 [YDL245C] or HXT7 [YDR342C] or HXT6 [YDR343C] or HXT3 [YDR345C] or HXT13 [YEL069C] or HXT10 [YFL011W] or HXT4 [YHR092C] or HXT1 [YHR094C] or HXT5 [YHR096C] or HXT8 [YJL214W] or HXT9 [YJL219W] or HXT16 [YJR158W] or HXT2 [YMR011W] or HXT17 [YNR072W] or HXT11 [YOL156W] | -
r_4398: Ala-Gln transport via proton symport | H+ (s_0796) + Ala-Gln (s_4034) ⇌ H+ (s_0794) + Ala-Gln (s_4035) | cytoplasm | - | DAL5 [YJR152W] or PTR2 [YKR093W] | -
r_4402: Ala-Thr transport via proton symport (extracellular to cytosol) | H+ (s_0796) + Ala-Thr (s_4040) ⇌ H+ (s_0794) + Ala-Thr (s_4041) | cytoplasm | - | DAL5 [YJR152W] or PTR2 [YKR093W] | -
r_4404: Gly-Asn transport via proton symport (extracellular to cytosol) | H+ (s_0796) + Gly-Asn (s_4053) ⇌ H+ (s_0794) + Gly-Asn (s_4054) | cytoplasm | - | DAL5 [YJR152W] or PTR2 [YKR093W] | -
r_4405: glycerol 1-phosphate transport | glycerol 1-phosphate (s_4049) ⇌ glycerol 1-phosphate (s_4048) | cytoplasm | - | - | -
r_4406: D-O-Phosphoserine transport in/out via proton symport | H+ (s_0796) + O-phosphonatooxy-D-serine(2-) (s_4078) ⇌ H+ (s_0794) + O-phosphonatooxy-D-serine(2-) (s_4077) | cytoplasm | - | - | -
r_4408: L-alanyl-L-glutamate transport in via proton symport | H+ (s_0796) + Ala-Glu (s_4037) ⇌ H+ (s_0794) + Ala-Glu (s_4038) | cytoplasm | - | DAL5 [YJR152W] or PTR2 [YKR093W] | -
r_4419: L-Cysteate transport via proton symport | H+ (s_0796) + L-cysteate (s_4139) ⇌ H+ (s_0794) + L-cysteate (s_4138) | cytoplasm | - | - | -
r_4421: 2-Hydroxyethanesulfonate transport via proton symport | H+ (s_0796) + 2-hydroxyethane-1-sulfonate (s_4116) ⇌ H+ (s_0794) + 2-hydroxyethane-1-sulfonate (s_4115) | cytoplasm | - | - | -
r_4422: 3-Oxalomalate transport via proton symport | H+ (s_0796) + 3-oxalomalate(3-) (s_4137) ⇌ H+ (s_0794) + 3-oxalomalate(3-) (s_4136) | cytoplasm | - | - | -
r_4424: Gly-Gln transport via proton symport | H+ (s_0796) + Gly-Gln (s_4056) ⇌ H+ (s_0794) + Gly-Gln (s_4057) | cytoplasm | - | DAL5 [YJR152W] or PTR2 [YKR093W] | -
r_4427: N-Acetylmethionine transport via proton symport | H+ (s_0796) + N(alpha)-acetyl-L-methionine (s_4135) ⇌ H+ (s_0794) + N(alpha)-acetyl-L-methionine (s_4134) | cytoplasm | - | - | -
r_4428: Phosphotyrosine transport via proton symport | H+ (s_0796) + O(4)-phospho-L-tyrosine (s_4097) ⇌ H+ (s_0794) + O(4)-phospho-L-tyrosine (s_4096) | cytoplasm | - | - | -
r_4429: Ala-His transport via proton symport | H+ (s_0796) + Ala-His (s_4050) ⇌ H+ (s_0794) + Ala-His (s_4051) | cytoplasm | - | DAL5 [YJR152W] or PTR2 [YKR093W] | -
r_4433: thymidine 3-monophosphate transport | thymidine 3'-monophosphate (s_4045) ⇌ thymidine 3'-monophosphate (s_4044) | cytoplasm | - | - | -
r_4434: thymidine 5-monophosphate transport | thymidine 5'-monophosphate (s_4047) ⇌ thymidine 5'-monophosphate (s_4046) | cytoplasm | - | - | -
r_4437: Gly-Glu transport via proton symport (extracellular to cytosol) | H+ (s_0796) + Gly-Glu (s_4059) ⇌ H+ (s_0794) + Gly-Glu (s_4060) | cytoplasm | - | DAL5 [YJR152W] or PTR2 [YKR093W] | -
r_4443: 23cGMP transport via diffusion (extracellular to periplasm) | 2',3'-cyclic GMP (s_4095) ⇌ 2',3'-cyclic GMP (s_4094) | cytoplasm | - | - | -
r_4444: D-Glycerate 2-phosphate transport in/out via proton symport | H+ (s_0796) + 2-phospho-D-glyceric acid (s_4141) ⇌ 2-phospho-D-glyceric acid (s_0188) + H+ (s_0794) | cytoplasm | - | - | -
r_4445: 3-Phospho-D-glycerate transport in/out via proton symport | H+ (s_0796) + 3-phosphonato-D-glycerate(3-) (s_4142) ⇌ 3-phosphonato-D-glycerate(3-) (s_0260) + H+ (s_0794) | cytoplasm | - | - | -
r_4446: D-glucose 1-phosphate transport via diffusion | D-glucose 1-phosphate (s_4145) ⇌ D-glucose 1-phosphate (s_0567) | cytoplasm | - | - | -
r_4447: carbamoyl phosphate nuclear transport via diffusion | carbamoyl phosphate (s_4146) ⇌ carbamoyl phosphate (s_0455) | cytoplasm | - | - | -
r_4448: Met-Ala transport via proton symport (extracellular to cytosol) | H+ (s_0796) + Met-Ala (s_4143) ⇌ H+ (s_0794) + Met-Ala (s_4144) | cytoplasm | - | DAL5 [YJR152W] or PTR2 [YKR093W] | -
r_4450: O-Phospho-L-serine transport in via proton symport | H+ (s_0796) + 3-phospho-serine (s_4147) ⇌ 3-phospho-serine (s_0259) + H+ (s_0794) | cytoplasm | - | - | -
r_4451: GMP transport via proton symport | H+ (s_0796) + GMP (s_4148) ⇌ GMP (s_0782) + H+ (s_0794) | cytoplasm | - | - | -
r_4452: myo-inositol phosphate transport via diffusion (extracellular to periplasm) | myo-inositol hexakisphosphate (s_4149) ⇌ myo-inositol hexakisphosphate (s_1158) | cytoplasm | - | - | -
r_4453: D-glucose 6-phosphate transport | D-glucose 6-phosphate (s_4150) ⇌ D-glucose 6-phosphate (s_0568) | cytoplasm | - | - | -
r_4454: UMP transport | UMP (s_4151) ⇌ UMP (s_1545) | cytoplasm | - | - | -
r_4455: Phosphoenolpyruvate transport in via proton symport | H+ (s_0796) + phosphoenolpyruvate (s_4152) ⇌ H+ (s_0794) + phosphoenolpyruvate (s_1360) | cytoplasm | - | - | -
r_4456: Mannose 6-phosphate transport via diffusion (extracellular to periplasm) | D-mannose 6-phosphate (s_4153) ⇌ D-mannose 6-phosphate (s_0574) | cytoplasm | - | - | -
r_4457: O-Phosphoryl-Ethanolamine transport in via proton symport | H+ (s_0796) + O-phosphoethanolamine (s_4154) ⇌ H+ (s_0794) + O-phosphoethanolamine (s_1239) | cytoplasm | - | DNF2 [YDR093W] | -
r_4458: 6-Phospho-D-gluconate transport in/out via proton symport | H+ (s_0796) + 6-phospho-D-gluconate (s_4155) ⇌ 6-phospho-D-gluconate (s_0340) + H+ (s_0794) | cytoplasm | - | - | -
r_4459: MAN1P transport in/out via proton symport | H+ (s_0796) + D-mannose 1-phosphate (s_4156) ⇌ D-mannose 1-phosphate (s_0573) + H+ (s_0794) | cytoplasm | - | - | -
r_4460: Pyrophosphate transport in via proton symport | 2 H+ (s_0796) + diphosphate (s_4157) ⇌ diphosphate (s_0633) + 2 H+ (s_0794) | cytoplasm | - | - | -
r_4461: Choline phosphate intracellular transport | choline phosphate (s_4158) ⇌ choline phosphate (s_0514) | cytoplasm | - | - | -
r_4462: thiosulfate transport | thiosulfate (s_4159) ⇌ thiosulfate (s_4113) | cytoplasm | - | - | -
r_4463: AMP transport in/out via proton symport | H+ (s_0796) + AMP (s_4160) ⇌ AMP (s_0423) + H+ (s_0794) | cytoplasm | - | - | -
r_4464: 23cAMP transport via diffusion (extracellular to periplasm) | 2',3'-cyclic AMP (s_4161) ⇌ 2',3'-cyclic AMP (s_0131) | cytoplasm | - | - | -
r_4465: Adenosine- 2'-Monophosphate transport in via proton symport | H+ (s_0796) + adenosine 2'-phosphate (s_4162) ⇌ adenosine 2'-phosphate (s_0389) + H+ (s_0794) | cytoplasm | - | - | -
r_4466: CMP transport in/out via proton symport | H+ (s_0796) + CMP (s_4163) ⇌ CMP (s_0526) + H+ (s_0794) | cytoplasm | - | - | -
r_4467: D-glucosamine transport via diffusion (extracellular to periplasm) | D-Glucosamine (s_4164) ⇌ D-Glucosamine (s_3953) | cytoplasm | - | - | -
r_4470: Dihydroxyacetone transport via facilitated diffusion | glycerone (s_4167) ⇌ glycerone (s_0771) | cytoplasm | - | - | -
r_4471: Ala-Leu transport via proton symport (extracellular to cytosol) | H+ (s_0796) + Ala-Leu (s_4168) ⇌ H+ (s_0794) + Ala-Leu (s_4169) | cytoplasm | - | DAL5 [YJR152W] or PTR2 [YKR093W] | -
r_4473: L-alanylglycine transport via proton antiport | H+ (s_0796) + Ala-Gly (s_4170) ⇌ H+ (s_0794) + Ala-Gly (s_4171) | cytoplasm | - | DAL5 [YJR152W] or PTR2 [YKR093W] | -
r_4475: N-acetyl-L-glutamate transport | N-acetyl-L-glutamate (s_4172) ⇌ N-acetyl-L-glutamate (s_4173) | cytoplasm | - | - | -
r_4477: Lipoamide transport via proton symport | H+ (s_0796) + lipoamide (s_4174) ⇌ H+ (s_0794) + lipoamide (s_4175) | cytoplasm | - | - | -
r_4478: L-methionine S-oxide transport via diffusion (extracellular) | L-Methionine S-oxide (s_4176) ⇌ L-Methionine S-oxide (s_3837) | cytoplasm | - | - | -
r_4480: Cysteamine transport via proton antiport | H+ (s_0796) + cysteamine (s_4074) ⇌ H+ (s_0794) + cysteamine (s_4073) | cytoplasm | - | - | -
r_4587: Ca(2+) transport | H+ (s_0796) + Ca(2+) (s_4199) ⇌ H+ (s_0794) + Ca(2+) (s_3880) | cytoplasm | - | SMF1 [YOL122C] | -
r_4588: chloride transport | chloride (s_4200) ⇌ chloride (s_3778) | cytoplasm | - | BOR1 [YNL275W] | -
r_4589: Cu2(+) transport | H+ (s_0796) + Cu2(+) (s_4201) ⇌ H+ (s_0794) + Cu2(+) (s_4019) | cytoplasm | - | SMF1 [YOL122C] | -
r_4590: Mn(2+) transport | H+ (s_0796) + Mn(2+) (s_4202) ⇌ H+ (s_0794) + Mn(2+) (s_3801) | cytoplasm | - | ALR1 [YOL130W] | -
r_4591: Zn(2+) transport | H+ (s_0796) + Zn(2+) (s_4203) ⇌ H+ (s_0794) + Zn(2+) (s_3822) | cytoplasm | - | ZRT1 [YGL255W] or ZRT2 [YLR130C] | -
r_4592: Mg(2+) transport | H+ (s_0796) + Mg(2+) (s_4204) ⇌ H+ (s_0794) + Mg(2+) (s_4013) | cytoplasm | - | HIP1 [YGR191W] or ALR1 [YOL130W] | -
r_4639: ethyl hexanoate transport | ethyl hexanoate (s_4221) ⇌ ethyl hexanoate (s_4226) | cytoplasm | - | - | -
r_4640: ethyl octanoate transport | ethyl octanoate (s_4222) ⇌ ethyl octanoate (s_4227) | cytoplasm | - | - | -
r_4641: ethyl butanoate transport | ethyl butanoate (s_4223) ⇌ ethyl butanoate (s_4228) | cytoplasm | - | - | -
r_4642: hexyl acetate transport | hexyl acetate (s_4224) → hexyl acetate (s_4229) | cytoplasm | - | - | -
r_4643: ethyl decanoate transport | ethyl decanoate (s_4225) → ethyl decanoate (s_4230) | cytoplasm | - | - | -
r_4656: propanal transport, cytosol | propanal (s_4232) ⇌ propanal (s_4236) | cytoplasm | - | - | -
r_4657: 1-propyl alcohol transport, cytosol | propanol (s_4233) ⇌ propanol (s_4237) | cytoplasm | - | - | -
r_4665: methional transport, cytosol | methional (s_4238) ⇌ methional (s_4242) | cytoplasm | - | - | -
r_4666: methionol transport, cytosol | methionol (s_4239) ⇌ methionol (s_4243) | cytoplasm | - | - | -
r_4674: (4-hydroxyphenyl)acetaldehyde transport, cytosol | (4-hydroxyphenyl)acetaldehyde (s_4244) ⇌ (4-hydroxyphenyl)acetaldehyde (s_4248) | cytoplasm | - | - | -
r_4675: tyrosol transport, cytosol | tyrosol (s_4245) ⇌ tyrosol (s_4249) | cytoplasm | - | - | -
r_4688: tyrosyl acetate transport | tyrosyl acetate (s_4254) → tyrosyl acetate (s_4255) | cytoplasm | - | - | -
r_4691: methionyl acetate transport | methionyl acetate (s_4256) → methionyl acetate (s_4257) | cytoplasm | - | - | -
r_4694: propyl acetate transport | propyl acetate (s_4258) → propyl acetate (s_4259) | cytoplasm | - | - | -
r_4726: ethyl-(2S)-lactate transport | ethyl (2S)-lactate (s_4271) ⇌ ethyl (2S)-lactate (s_4270) | cytoplasm | - | - | -
r_4728: ethyl-(2R)-lactate transport | ethyl (2R)-lactate (s_4273) ⇌ ethyl (2R)-lactate (s_4272) | cytoplasm | - | - | -
r_4730: diethyl-succinate transport | diethyl succinate (s_4274) ⇌ diethyl succinate (s_4275) | cytoplasm | - | - | -
r_4732: monoethyl-succinate transport | monoethyl succinate (s_4276) ⇌ monoethyl succinate (s_4277) | cytoplasm | - | - | -
r_4734: ethyl-benzoate transport | ethyl benzoate (s_4278) ⇌ ethyl benzoate (s_4279) | cytoplasm | - | - | -
r_4736: ethyl-pyruvate transport | ethyl pyruvate (s_4280) ⇌ ethyl pyruvate (s_4281) | cytoplasm | - | - | -
r_4738: benzyl-acetate transport | benzyl acetate (s_4288) ⇌ benzyl acetate (s_4289) | cytoplasm | - | - | -
r_4740: ethyl-isobutyrate transport | ethyl isobutyrate (s_4286) ⇌ ethyl isobutyrate (s_4287) | cytoplasm | - | - | -
r_4742: ethyl-2-methylbutyrate transport | ethyl 2-methylbutyrate (s_4283) ⇌ ethyl 2-methylbutyrate (s_4284) | cytoplasm | - | - | -
r_1171: glycerol transport | glycerol (s_0766) + H+ (s_0796) → glycerol (s_0765) + H+ (s_0794) | cytoplasm | - | STL1 [YDR536W] or GUP1 [YGL084C] or GUP2 [YPL189W] | -
r_1172: glycerol transport via channel | glycerol (s_0765) → glycerol (s_0766) | cytoplasm | - | AQY3 [YFL054C] or FPS1 [YLL043W] | -